Starch and sucrose metabolism in Aerococcus urinaehominis
Subsystem of 128944.3 (emmamglass/ProbioticsAndWomensHealth), a genome-scale metabolic model of Aerococcus urinaehominis. It holds 13 reactions and 18 genes.
The model file names no subsystems; reactions are grouped by the subsystem or pathway that their identifiers have in BiGG, VMH, KEGG or MetaCyc, so a group may be only a fragment of its pathway.
Identifiers like bfi:CIY_20140 are KEGG genes, often of other species, which seem to stand in for this genome's matching genes.

1. R06212 (rxn15604_c), EC 2.7.1.69
   Sucrose + Protein N-pros-phosphohistidine <=> 6-Phosphosucrose + Protein histidine  (cytosol)
   Genes: bfi:CIY_20140 or auh:AWM75_05785

2. Beta-Fructofuranosidase (rxn30018_c), EC 3.2.1.26
   H2O + 6-Phosphosucrose <=> D-glucose-6-phosphate + D-Fructose  (cytosol)
   Genes: auh:AWM75_05790

3. rxn11965 (rxn11965_c), EC 2.7.1.69
   TRHL + Protein N-pros-phosphohistidine <=> Trehalose 6-phosphate + Protein histidine  (cytosol)
   Genes: auh:AWM75_08225 or auh:AWM75_01590

4. Alpha,Alpha-Trehalose-6-Phosphate Phosphoglucohydrolase (rxn15073_c), EC 3.2.1.122
   Trehalose 6-phosphate + H2O <=> ALPHA-D-GLUCOSE + 6-O-phosphonato-alpha-D-glucopyranose  (cytosol)
   Genes: auh:AWM75_08230

5. maltose glucohydrolase (rxn32595_c), EC 3.2.1.20
   Maltose + H2O <=> 2 ALPHA-D-GLUCOSE  (cytosol)
   Genes: laci:CW733_16145 or lan:Lacal_0669

6. R06088 (rxn28256_c), EC 3.2.1.20, 3.2.1.26, 3.2.1.48
   H2O + Sucrose <=> ALPHA-D-GLUCOSE + FRUCTOSE  (cytosol)
   Genes: laci:CW733_16145 or auh:AWM75_05790 or lan:Lacal_0669

7. Hexokinase (rxn38344_c), EC 2.7.1.1, 2.7.1.4
   FRUCTOSE + ATP <=> ADP + H+ + 6-O-phosphonato-beta-D-fructofuranose  (cytosol)
   Genes: auh:AWM75_03180

8. Protein-N(pai)-phosphohistidine:sugar N(pai)-phosphotransferase (rxn15449_c), EC 2.7.1.69
   Maltose + Protein N-pros-phosphohistidine <=> maltose-6-phosphate + Protein histidine  (cytosol)
   Genes: auh:AWM75_05615 or auh:AWM75_01590

9. 1,4-alpha-D-Glucan:orthophosphate alpha-D-glucosyltransferase (rxn31426_c), EC 2.4.1.1
   Amylose + Glucose-1-phosphate <=> Phosphate + Starch  (cytosol)
   Genes: auh:AWM75_04320 or auh:AWM75_05975 or auh:AWM75_04315

10. D-Glucoside glucohydrolase (rxn06403_c), EC 3.2.1.21
   D-Glucoside + H2O <=> ROH + D-Glucose  (cytosol)
   Genes: auh:AWM75_01260 or auh:AWM75_03160

11. Cellobiose Glucohydrolase (rxn33580_c), EC 3.2.1.21
   CELB + H2O <=> 2 beta-D-Glucose  (cytosol)
   Genes: auh:AWM75_01260 or auh:AWM75_03160

12. Adenosine Diphosphate Glucose Pyrophosphorylase (rxn19776_c), EC 2.7.7.27
   ATP + Glucose-1-phosphate => ADPglucose + PPi  (cytosol)
   Genes: auh:AWM75_01610 or auh:AWM75_01615

13. beta-D-Glucose 1-phosphate 1,6-phosphomutase (rxn01967_c), EC 5.4.2.6
   beta-D-Glucose 1-phosphate <=> beta-D-Glucose 6-phosphate  (cytosol)
   Genes: aur:HMPREF9243_0303